Styrene degradation in Mycobacterium tuberculosis (strain CCDC5180)
Subsystem of Path2Models BMID000000142136, a genome-scale metabolic model of Mycobacterium tuberculosis (strain CCDC5180). It holds 2 reactions and 5 genes.
The model assigns no subsystems; reactions are grouped by the KEGG pathway of their KEGG reaction, so a group may be only a fragment of its pathway. Arrows are two-way because the pipeline did not curate directions.

1. 2-phenylacetamide amidohydrolase (MNXR706_i), EC 3.5.1.4
   H(+) + H2O + 2-phenylacetamide <-> H(+) + NH4(+) + phenylacetate  (intracellular)
   Genes: CCDC5180_1159 or CCDC5180_2157 or CCDC5180_2615 or CCDC5180_2890 or CCDC5180_3076
   KEGG R02540

2. R05551 (MNXR55043_i), EC 3.5.1.4, 3.5.1.49
   H2O + acrylamide <-> acrylate + NH4(+)  (intracellular)
   Genes: CCDC5180_1159 or CCDC5180_2157 or CCDC5180_2615 or CCDC5180_2890 or CCDC5180_3076
   KEGG R05551